One subsystem of 239935.2189 (emmamglass/ProbioticsAndWomensHealth), a genome-scale metabolic model of Akkermansia muciniphila: 15 reactions and 21 genes.
The model file names no subsystems; reactions are grouped by the subsystem or pathway that their identifiers have in BiGG, VMH, KEGG or MetaCyc, so a group may be only a fragment of its pathway.
The model names genes by KEGG entries, such as amu:Amuc_1245. These are probably homologs, not this organism's own genes.

1. D-mannose-6-phosphate aldose-ketose-isomerase, EC 5.3.1.8
   D-mannose-6-phosphate <=> 6-O-phosphonato-beta-D-fructofuranose  (cytosol)
   Genes: amu:Amuc_1245 or ttk:TST_1741

2. Diphosphate:Beta-D-Fructose-6-Phosphate 1-Phosphotransferase, EC 2.7.1.90
   PPi + 6-O-phosphonato-beta-D-fructofuranose <=> 1,6-di-O-phosphonato-beta-D-fructofuranose + Phosphate + H+  (cytosol)
   Genes: amu:Amuc_1481 or amu:Amuc_1671

3. ATP:D-fructose 6-phosphotransferase, EC 2.7.1.1, 2.7.1.4
   ATP + D-Fructose <=> ADP + H+ + 6-O-phosphonato-beta-D-fructofuranose  (cytosol)
   Genes: amu:Amuc_0075

4. D-Allose-6-Phosphate Aldose-Ketose-Isomerase, EC 5.3.1.-
   D-Allose 6-phosphate <=> Allulose 6-phosphate  (cytosol)
   Genes: tte:TTE0146 or pcay:FRD00_24375

5. Protein-N(pai)-phosphohistidine:sugar N(pai)-phosphotransferase, EC 2.7.1.69
   D-Mannitol + Protein N-pros-phosphohistidine <=> Protein histidine + 1-O-phosphonato-D-mannitol  (cytosol)
   Genes: dat:HRM2_08670

6. Protein-N(pai)-phosphohistidine:sugar N(pai)-phosphotransferase, EC 2.7.1.69
   D-Fructose + Protein N-pros-phosphohistidine <=> D-fructose-1-phosphate + Protein histidine  (cytosol)
   Genes: beo:BEH_16230

7. D-Fructose 1-phosphate D-glyceraldehyde-3-phosphate-lyase, EC 4.1.2.13
   D-fructose-1-phosphate <=> D-Glyceraldehyde + Glycerone-phosphate  (cytosol)
   Genes: amu:Amuc_0721

8. L-Fuculose-1-Phosphate Lactaldehyde-Lyase, EC 4.1.2.17
   L-Fuculose1-phosphate <=> L-Lactaldehyde + Glycerone-phosphate  (cytosol)
   Genes: rpne:NCTC8284_00979 or amu:Amuc_1829

9. Mannose-1-Phosphate Guanylyltransferase, EC 2.7.7.13
   D-Mannose1-phosphate + GTP => GDP-mannose + PPi  (cytosol)
   Genes: amu:Amuc_1192 or ttk:TST_1741 or amu:Amuc_1919 or ful:C4N20_04100

10. GDP-D-mannose 4,6-dehydratase, EC 4.2.1.47
   GDP-mannose => GDP-4-dehydro-D-rhamnose + H2O  (cytosol)
   Genes: amu:Amuc_1249

11. GDP-L-fucose synthase, EC 1.1.1.271
   NADPH + H+ + GDP-4-dehydro-D-rhamnose <=> GDP-L-fucose + NADP  (cytosol)
   Genes: amu:Amuc_1248

12. beta-D-Fructan fructohydrolase, EC 3.2.1.80
   Levan + H2O <=> D-Fructose  (cytosol)
   Genes: marf:CJ739_2575

13. D-Glucitol:NAD+ 2-oxidoreductase, EC 1.1.1.124, 1.1.1.138, 1.1.1.14
   NAD + Sorbitol <=> NADH + H+ + D-Fructose  (cytosol)
   Genes: amu:Amuc_2116

14. L-Fucose Aldose-Ketose-Isomerase, EC 5.3.1.25, 5.3.1.3
   L-Fucose <=> L-Fuculose  (cytosol)
   Genes: amu:Amuc_1832

15. ATP:L-fuculose 1-phosphotransferase, EC 2.7.1.51
   L-Fuculose + ATP <=> ADP + H+ + L-Fuculose1-phosphate  (cytosol)
   Genes: amu:Amuc_1830

Genes: amu:Amuc_1245, ttk:TST_1741, amu:Amuc_1481, amu:Amuc_1671, amu:Amuc_0721, tte:TTE0146, pcay:FRD00_24375, dat:HRM2_08670, rpne:NCTC8284_00979, amu:Amuc_1829, amu:Amuc_1192, amu:Amuc_1919, ful:C4N20_04100, marf:CJ739_2575, amu:Amuc_1830, amu:Amuc_1832, amu:Amuc_1249, amu:Amuc_1248, amu:Amuc_2116, amu:Amuc_0075, beo:BEH_16230

Subsystem: Fructose and mannose metabolism